Terpenoid backbone biosynthesis in Coprococcus eutactus 2 (metagenomic species pangenome msp_0042)
Subsystem of Gut microbiome atlas model msp_0042, a genome-scale metabolic model of Coprococcus eutactus 2 (metagenomic species pangenome msp_0042). It holds 17 reactions.
The model file names no subsystems; reactions are grouped by the subsystem or pathway that their identifiers have in BiGG, VMH, KEGG or MetaCyc, so a group may be only a fragment of its pathway.

1. (R)-Mevalonate:NAD+ oxidoreductase (CoA-acetylating) (rxn01500), EC 1.1.1.88
   2 NAD + CoA + Mevalonic acid ⇌ 2 NADH + 2 H+ + HMG-CoA  (cytosol)

2. ATP:(R)-mevalonate 5-phosphotransferase (rxn01607), EC 2.7.1.36
   ATP + Mevalonic acid → ADP + 5-phosphomevalonate  (cytosol)

3. ATP:(R)-5-phosphomevalonate phosphotransferase (rxn02322), EC 2.7.4.2
   ATP + 5-phosphomevalonate ⇌ ADP + 5-diphosphomevalonate  (cytosol)

4. ATP:(R)-5-diphosphomevalonate carboxy-lyase (dehydrating) (rxn00829), EC 4.1.1.33
   ATP + 5-diphosphomevalonate → ADP + Phosphate + CO2 + Isopentenyldiphosphate  (cytosol)

5. Isopentenyl-diphosphate delta3-delta2-isomerase (rxn00830), EC 5.3.3.2
   Isopentenyldiphosphate ⇌ DMAPP  (cytosol)

6. Dimethylallyl-diphosphate:isopentenyl-diphosphate (rxn01213), EC 2.5.1.1, 2.5.1.10, 2.5.1.29
   Isopentenyldiphosphate + DMAPP → PPi + Geranyldiphosphate  (cytosol)

7. Geranyl-diphosphate:isopentenyl-diphosphate geranyltrans-transferase (rxn01466), EC 2.5.1.1, 2.5.1.10, 2.5.1.29
   Isopentenyldiphosphate + Geranyldiphosphate → PPi + Farnesyldiphosphate  (cytosol)

8. trans,trans-Farnesyl-diphosphate:isopentenyl-diphosphate (rxn01486), EC 2.5.1.29
   Isopentenyldiphosphate + Farnesyldiphosphate → PPi + Geranylgeranyl diphosphate  (cytosol)

9. decaprenyl synthase (rxn10785), EC 2.5.1.91
   7 Isopentenyldiphosphate + Farnesyldiphosphate → 7 PPi + all trans Decaprenyl diphosphate  (cytosol)

10. di-trans,poly-cis-Decaprenyl-diphosphate:isopentenyl-diphosphate (rxn04308), EC 2.5.1.31
   7 Isopentenyldiphosphate + trans,trans,cis-Geranylgeranyl diphosphate → 7 PPi + Bactoprenyl diphosphate  (cytosol)

11. CTP: 2-C-Methyl-D-erythritol 4-phosphate cytidylyltransferase (rxn03907), EC 2.7.7.60
   CTP + 2-C-methyl-D-erythritol4-phosphate ⇌ PPi + 4--cytidine5-diphospho-2-C-methyl-D-erythritol  (cytosol)

12. ATP: 4-(Cytidine 5'-diphospho)-2-C-methyl-D-erythritol (rxn03908), EC 2.7.1.148
   ATP + 4--cytidine5-diphospho-2-C-methyl-D-erythritol ⇌ ADP + 2-phospho-4--cytidine5-diphospho-2-C-methyl-D-erythritol  (cytosol)

13. 2-Phospho-4-(cytidine 5'-diphospho)-2-C-methyl-D-erythritol (rxn03910), EC 4.6.1.12
   CMP + 2-C-methyl-D-erythritol2-4-cyclodiphosphate → 2-phospho-4--cytidine5-diphospho-2-C-methyl-D-erythritol  (cytosol)

14. 1-Deoxy-D-xylulose-5-phosphate isomeroreductase (rxn03958), EC 1.1.1.267
   NADP + 2-C-methyl-D-erythritol4-phosphate ⇌ NADPH + H+ + 1-deoxy-D-xylulose5-phosphate  (cytosol)

15. (E)-4-hydroxy-3-methylbut-2-en-1-yl-diphosphate:oxidized ferredoxinoxidoreductase (hydrating) (rxn14070), EC 1.17.7.1
   2-C-methyl-D-erythritol2-4-cyclodiphosphate + 2 Reducedferredoxin ⇌ H2O + 1-Hydroxy-2-methyl-2-butenyl 4-diphosphate + 2 Oxidizedferredoxin  (cytosol)

16. isopentenyl-diphosphate:NAD(P)+ oxidoreductase (rxn04113), EC 1.17.1.2
   NADPH + H+ + 1-Hydroxy-2-methyl-2-butenyl 4-diphosphate → H2O + NADP + Isopentenyldiphosphate  (cytosol)

17. 1-hydroxy-2-methyl-2-(E)-butenyl 4-diphosphate reductase (dmpp) (rxn08352), EC 1.17.1.2
   NADH + H+ + 1-Hydroxy-2-methyl-2-butenyl 4-diphosphate → H2O + NAD + DMAPP  (cytosol)